One subsystem of Path2Models BMID000000141808, a genome-scale metabolic model of Mycoplasma genitalium (strain ATCC 33530 / G-37 / NCTC 10195): 1 reaction.
The model assigns no subsystems; reactions are grouped by the KEGG pathway of their KEGG reaction, so a group may be only a fragment of its pathway. Arrows are two-way because the pipeline did not curate directions.

1. acetaldehyde:NAD+ oxidoreductase (CoA-acetylating), EC 1.2.1.10
   H(+) + NADH(2-) + acetyl-CoA(4-) <-> CoA + acetaldehyde + NAD(+)  (intracellular)

Subsystem: Dioxin degradation